B22L (wtscott31/megasphaera-mjr8396c-gem): putrescine degradation I
Organism: an organism or community that the file does not name
5 reactions and 2 genes.

1. 3-aminopropanal:NAD+ oxidoreductase, EC 1.2.1.3
   2 H+ + NADH + beta-Alanine <=> H2O + NAD + 3-Aminopropanal  (cytosol)
   Genes: NZ_CP007443_1_328

2. putrescine:2-oxoglutarate aminotransferase, EC 2.6.1.82
   2-Oxoglutarate + Putrescine => L-Glutamate + 4-Aminobutanal  (cytosol)
   Genes: NZ_CP007443_1_997

3. diamine:2-oxoglutarate aminotransferase, EC 2.6.1.82
   H+ + 2-Oxoglutarate + alpha,omega-Diamine <=> L-Glutamate + omega-Aminoaldehyde  (cytosol)
   Genes: NZ_CP007443_1_997

4. 4-aminobutanal:NAD+ 1-oxidoreductase, EC 1.2.1.3
   H2O + NAD + 4-Aminobutanal => 2 H+ + NADH + GABA  (cytosol)
   Genes: NZ_CP007443_1_328

5. rxn05118, EC 2.6.1.82
   4-Aminobutanal <=> H2O + 1-Pyrroline  (cytosol)
   Genes: NZ_CP007443_1_997